Organism: Bos taurus
Category: Metabolic

Description:
A triglyceride (TG, triacylglycerol, TAG, or triacylglyceride) is an ester derived from glycerol and three fatty acids. Triglycerides are the main constituents of body fat in humans and other animals, as well as vegetable fat. They are also present in the blood to enable the bidirectional transference of adipose fat and blood glucose from the liver, and are a major component of human skin oils (Wikipedia). De novo biosynthesis of triglycerides is also known as the phosphatidic acid pathway, and it is mainly associated with the liver and adipose tissue. All membrane-localized enzymes are coloured dark green in the image. First, dihydroxyacetone phosphate (or glycerone phosphate) from glycolysis is used by the cytosolic enzyme glycerol-3-phosphate dehydrogenase [NAD(+)] to synthesize sn-glycerol 3-phosphate. Second, the mitochondrial outer membrane enzyme glycerol-3-phosphate acyltransferase esterifies an acyl-group to the sn-1 position of sn-glycerol 3-phosphate to form 1-acyl-sn-glycerol 3-phosphate (lysophosphatidic acid or LPA). The next three steps are localized to the endoplasmic reticulum membrane. The enzyme 1-acyl-sn-glycerol-3-phosphate acyltransferase converts LPA into phosphatidic acid (1,2-diacyl-sn-glycerol 3-phosphate) by esterifying an acyl-group to the sn-2 position of the glycerol backbone. Next, magnesium-dependent phosphatidate phosphatase catalyzes the conversion of phosphatidic acid into diacylglycerol. Last, the enzyme diacylglycerol O-acyltransferase synthesizes triacylglycerol from diacylglycerol and a fatty acyl-CoA.

Steps:
1. NADH + Dihydroxyacetone phosphate + Hydrogen Ion => NAD + Glycerol 3-phosphate; catalyst: Glycerol-3-phosphate dehydrogenase [NAD(+)], cytoplasmic (GPD1)
2. gamma-Linolenoyl-CoA + Glycerol 3-phosphate => Coenzyme A + LPA(18:3(6Z,9Z,12Z)/0:0); catalyst: Dihydroxyacetone phosphate acyltransferase (GNPAT)
3. Transport: LPA(18:3(6Z,9Z,12Z)/0:0) [Mitochondrial Outer Membrane] => LPA(18:3(6Z,9Z,12Z)/0:0) [Endoplasmic Reticulum Membrane]
4. Eicosanoyl-CoA + LPA(18:3(6Z,9Z,12Z)/0:0) => Coenzyme A + PA(18:3(6Z,9Z,12Z)/20:0); catalyst: 1-acyl-sn-glycerol-3-phosphate acyltransferase alpha (AGPAT1)
5. Water + PA(18:3(6Z,9Z,12Z)/20:0) => DG(18:3(6Z,9Z,12Z)/20:0/0:0) + Phosphate; catalyst: Lipin 1 (LPIN1)
6. DG(18:3(6Z,9Z,12Z)/20:0/0:0) + Docosanoyl-CoA => Coenzyme A + TG(18:3(6Z,9Z,12Z)/20:0/22:0); catalyst: Diacylglycerol O-acyltransferase 1 (DGAT1)

Linked pathways:
Glycolysis via Dihydroxyacetone phosphate

Proteins:
Glycerol-3-phosphate dehydrogenase [NAD(+)], cytoplasmic (GPD1, Q5EA88); Dihydroxyacetone phosphate acyltransferase (GNPAT, A4IF87); Lipin 1 (LPIN1, E1BPE8); Diacylglycerol O-acyltransferase 1 (DGAT1, Q8MK44); 1-acyl-sn-glycerol-3-phosphate acyltransferase alpha (AGPAT1, Q95JH2)

Metabolites:
Coenzyme A; DG(18:3(6Z,9Z,12Z)/20:0/0:0); Dihydroxyacetone phosphate; Docosanoyl-CoA; Eicosanoyl-CoA; Glycerol 3-phosphate; Hydrogen Ion; LPA(18:3(6Z,9Z,12Z)/0:0); NAD; NADH; PA(18:3(6Z,9Z,12Z)/20:0); Phosphate; TG(18:3(6Z,9Z,12Z)/20:0/22:0); Water; gamma-Linolenoyl-CoA

References:
PMID 8944226

Pathway: De Novo Triacylglycerol Biosynthesis TG(18:3(6Z,9Z,12Z)/20:0/22:0) (SMP0075676, PW076692)